A KEGG organism pathway
Organism: Xanthomonas rydalmerensis (Prokaryotes > Bacteria > other Gammaproteobacteria > Xanthomonas)
The steps and any description are KEGG's general ones. This genome's genes are matched to them by orthology.
Only part of this genome's gene assignments is listed here. (part 5 of 5)

Further reactions:
Undecaprenyl-diphospho-N-acetylmuramoyl-L-alanyl-D-glutamyl-meso-2,6-diaminopimeloyl-D-alanyl-D-alanine <=> Undecaprenyl-diphospho-N-acetylmuramoyl-(N-acetylglucosamine)-L-alanyl-D-glutamyl-meso-2,6-diaminopimeloyl-D-alanyl-D-alanine. Undecaprenyl-diphospho-N-acetylmuramoyl-L-alanyl-D-glutamyl-meso-2,6-diaminopimeloyl-D-alanyl-D-alanine + UDP-N-acetyl-alpha-D-glucosamine <=> Undecaprenyl-diphospho-N-acetylmuramoyl-(N-acetylglucosamine)-L-alanyl-D-glutamyl-meso-2,6-diaminopimeloyl-D-alanyl-D-alanine + UDP (R05032, EC 2.4.1.227). Catalysed by UDP-N-acetylglucosamine--N-acetylmuramyl-(pentapeptide) pyrophosphoryl-undecaprenol N-acetylglucosamine transferase: murG (QN244_17660).
UDP-glucose <=> D-Glucose 1-phosphate. UDP-glucose + H2O <=> UMP + D-Glucose 1-phosphate (R00287, EC 3.6.1.9). Catalysed by nucleoside triphosphate diphosphatase: mazG.
alpha,alpha-Trehalose <=> D-Glucose. alpha,alpha-Trehalose + H2O <=> 2 D-Glucose (R00010, EC 3.2.1.28). Catalysed by alpha,alpha-trehalase: treA (QN244_19155).
UDP-glucose <=> alpha,alpha'-Trehalose 6-phosphate. UDP-glucose + alpha-D-Glucose 6-phosphate <=> UDP + alpha,alpha'-Trehalose 6-phosphate (R02737, EC 2.4.1.15). Catalysed by trehalose 6-phosphate synthase: otsA (QN244_05660).
alpha,alpha'-Trehalose 6-phosphate <=> alpha,alpha-Trehalose. alpha,alpha'-Trehalose 6-phosphate + H2O <=> alpha,alpha-Trehalose + Orthophosphate (R02778, EC 3.1.3.12). Catalysed by trehalose 6-phosphate phosphatase: otsB (QN244_05670).
UDP-glucose <=> Cellulose. UDP-glucose + Cellulose <=> UDP + Cellulose (R02889, EC 2.4.1.12). Catalysed by cellulose synthase (UDP-forming): bcsA (QN244_17875).
Cellobiose <=> D-Glucose. Cellobiose + H2O <=> 2 D-Glucose (R00306, EC 3.2.1.21). Catalysed by beta-glucosidase: QN244_02480, QN244_02550, QN244_06340.
Cellulose <=> Cellodextrin. Cellulose + H2O <=> Cellulose + Cellodextrin (R11307, EC 3.2.1.4). Catalysed by endoglucanase: QN244_00725, QN244_01910, QN244_19125, QN244_19835.
Cellodextrin <=> Cellobiose. Cellodextrin + (n-2) H2O <=> (n-2) D-Glucose + Cellobiose (R02887, EC 3.2.1.21). Catalysed by beta-glucosidase: QN244_02480, QN244_02550, QN244_06340.
Cellodextrin <=> Cellobiose (R11308, EC 3.2.1.4). Catalysed by endoglucanase: QN244_00725, QN244_01910, QN244_19125, QN244_19835.
beta-D-Glucoside <=> D-Glucose. beta-D-Glucoside + H2O <=> D-Glucose + ROH (R03527, EC 3.2.1.21). Catalysed by beta-glucosidase: QN244_02480, QN244_02550, QN244_06340.
2,5-Dioxopentanoate <=> 2-Oxoglutarate. 2,5-Dioxopentanoate + NAD+ + H2O <=> 2-Oxoglutarate + NADH + H+ (R11768, EC 1.2.1.-). Catalysed by alpha-ketoglutaric semialdehyde dehydrogenase: QN244_15185.
Toluate <=> cis-1,2-Dihydroxy-4-methylcyclohexa-3,5-diene-1-carboxylate. Toluate + Oxygen + NADPH + H+ <=> cis-1,2-Dihydroxy-4-methylcyclohexa-3,5-diene-1-carboxylate + NADP+ (R05291, EC 1.14.12.-). Catalysed by benzoate/toluate 1,2-dioxygenase subunit beta: benB; benzoate/toluate 1,2-dioxygenase reductase component: benC.
L-Formylkynurenine <=> Formylanthranilate. L-Formylkynurenine + H2O <=> Formylanthranilate + L-Alanine (R03936, EC 3.7.1.3). Catalysed by kynureninase: kynU.
Anthranilate <=> L-Kynurenine. L-Kynurenine + H2O <=> Anthranilate + L-Alanine (R00987, EC 3.7.1.3). Catalysed by kynureninase: kynU.
3-Hydroxyanthranilate <=> Cinnavalininate. 2 3-Hydroxyanthranilate + 4 Oxygen <=> Cinnavalininate + 2 Superoxide + 2 Hydrogen peroxide + 2 H+ (R02670, EC 1.11.1.21, 1.11.1.6). Catalysed by catalase: katB (QN244_01810); catalase-peroxidase: katG.
Nicotinate D-ribonucleotide <=> Nicotinate. Nicotinate D-ribonucleotide + Diphosphate + ADP + Orthophosphate <=> Nicotinate + 5-Phospho-alpha-D-ribose 1-diphosphate + ATP + H2O + H+ (R01724, EC 6.3.4.21). Catalysed by nicotinate phosphoribosyltransferase: pncB (QN244_17890).
Nicotinate D-ribonucleotide <=> Deamino-NAD+. Deamino-NAD+ + H2O <=> AMP + Nicotinate D-ribonucleotide (R03004, EC 3.6.1.22, 3.6.1.9). Catalysed by NAD+ diphosphatase: nudC (QN244_19735); nucleoside triphosphate diphosphatase: mazG.
Nicotinate D-ribonucleotide <=> Nicotinate D-ribonucleoside. Nicotinate D-ribonucleotide + H2O <=> Nicotinate D-ribonucleoside + Orthophosphate (R03346, EC 3.1.3.5). Catalysed by 5'/3'-nucleotidase: surE.
dGDP <=> dGTP. dGTP + Pyruvate <=> dGDP + Phosphoenolpyruvate (R01858, EC 2.7.1.40). Catalysed by pyruvate kinase: pyk.
dGDP <=> dGMP. ATP + dGMP <=> ADP + dGDP (R02090, EC 2.7.4.8). Catalysed by guanylate kinase: gmk.
dCDP <=> dCMP. ATP + dCMP <=> ADP + dCDP (R01665, EC 2.7.4.25). Catalysed by CMP/dCMP kinase: cmk.
Links Enzyme N6-(lipoyl)lysine + 4-Methyl-2-oxopentanoate and [Dihydrolipoyllysine-residue (2-methylpropanoyl)transferase] S-(3-methylbutanoyl)dihydrolipoyllysine. 4-Methyl-2-oxopentanoate + Enzyme N6-(lipoyl)lysine <=> [Dihydrolipoyllysine-residue (2-methylpropanoyl)transferase] S-(3-methylbutanoyl)dihydrolipoyllysine + CO2 (R01702, EC 1.2.4.4). Catalysed by 2-oxoisovalerate dehydrogenase E1 component subunit alpha: pdhA.
L-Alanine <=> Pyruvate. L-Alanine + NAD+ + H2O <=> Pyruvate + Ammonia + NADH + H+ (R00396, EC 1.4.1.1). Catalysed by alanine dehydrogenase: ald (QN244_07645).
L-Alanine <=> D-Alanine (R00401, EC 5.1.1.1). Catalysed by alanine racemase: alr (QN244_18770).
(1R,6S)-1,6-Dihydroxycyclohexa-2,4-diene-1-carboxylate <=> Benzoate. Benzoate + NADPH + H+ + Oxygen <=> (1R,6S)-1,6-Dihydroxycyclohexa-2,4-diene-1-carboxylate + NADP+ (R05622, EC 1.14.12.10). Catalysed by benzoate/toluate 1,2-dioxygenase subunit beta: benB; benzoate/toluate 1,2-dioxygenase reductase component: benC.
Indole <=> L-Tryptophan. L-Serine + Indole <=> L-Tryptophan + H2O (R00674, EC 4.2.1.20). Catalysed by tryptophan synthase alpha chain: trpA; tryptophan synthase beta chain: trpB.
Pyridoxal phosphate <=> Pyridoxamine phosphate. Pyridoxamine phosphate + H2O + Oxygen <=> Pyridoxal phosphate + Ammonia + Hydrogen peroxide (R00277, EC 1.4.3.5). Catalysed by pyridoxamine 5'-phosphate oxidase: pdxH.
Pyridoxamine phosphate <=> Pyridoxamine. ATP + Pyridoxamine <=> ADP + Pyridoxamine phosphate (R02493, EC 2.7.1.35). Catalysed by pyridoxine kinase: pdxY.
2-Dehydro-3-deoxy-D-gluconate <=> (4S)-4,6-Dihydroxy-2,5-dioxohexanoate. 2-Dehydro-3-deoxy-D-gluconate + NAD+ <=> (4S)-4,6-Dihydroxy-2,5-dioxohexanoate + NADH + H+ (R01542, EC 1.1.1.127). Catalysed by 2-dehydro-3-deoxy-D-gluconate 5-dehydrogenase: kduD (QN244_00360).
O-Phospho-L-serine <=> L-Cysteine. O-Phospho-L-serine + Hydrogen sulfide <=> L-Cysteine + Orthophosphate (R07274, EC 2.5.1.47). Catalysed by cysteine synthase: QN244_18395.
dTTP <=> dTMP. dTTP + H2O <=> dTMP + Diphosphate (R11323, EC 3.6.1.9). Catalysed by nucleoside triphosphate diphosphatase: mazG.
dTMP <=> Thymine. dTMP + H2O <=> Thymine + 2-Deoxy-D-ribose 1-phosphate (R12956, EC 3.2.2.10). Catalysed by pyrimidine/purine-5'-nucleotide nucleosidase: ppnN.
Thymidine <=> dTMP. dTMP + H2O <=> Thymidine + Orthophosphate (R01569, EC 3.1.3.5, 3.1.3.-). Catalysed by 5'/3'-nucleotidase: surE; pyrimidine 5'-nucleotidase: yjjG.
7,8-Diaminononanoate <=> 8-Amino-7-(carboxyamino)nonanoate. 7,8-Diaminononanoate + CO2 <=> 8-Amino-7-(carboxyamino)nonanoate (R12933, EC 6.3.3.3). Catalysed by dethiobiotin synthetase: bioD.
Biotin <=> Biotinyl-5'-AMP. ATP + Biotin <=> Diphosphate + Biotinyl-5'-AMP (R01074, EC 6.3.4.15). Catalysed by BirA family transcriptional regulator, biotin operon repressor / biotin---[acetyl-CoA-carboxylase] ligase: birA (QN244_20340).
Biotinyl-5'-AMP <=> Holo-[carboxylase]. Biotinyl-5'-AMP + Apo-[carboxylase] <=> AMP + Holo-[carboxylase] (R05145, EC 6.3.4.15). Catalysed by BirA family transcriptional regulator, biotin operon repressor / biotin---[acetyl-CoA-carboxylase] ligase: birA.
Naphthalene-1,2-diol <=> 1-Hydroxy-2-naphthoate. 1-Hydroxy-2-naphthoate + NADH + H+ + Oxygen <=> Naphthalene-1,2-diol + CO2 + NAD+ + H2O (R05632, EC 1.14.13.1). Catalysed by salicylate hydroxylase: salA (QN244_18650).
Salicylate <=> Catechol. Salicylate + Oxygen + NADH + H+ <=> Catechol + CO2 + NAD+ + H2O (R00818, EC 1.14.13.1). Catalysed by salicylate hydroxylase: salA.
HCO3- <=> CO2. HCO3- + H+ <=> CO2 + H2O (R10092, EC 4.2.1.1). Catalysed by carbonic anhydrase: can (QN244_09100).
Starch <=> Dextrin. Starch <=> Dextrin + Maltose (R02112, EC 3.2.1.1). Catalysed by alpha-amylase: QN244_17580; maltose alpha-D-glucosyltransferase / alpha-amylase: treS (QN244_03395).
Maltodextrin <=> Maltose. Maltodextrin + H2O <=> Maltose (R11262, EC 3.2.1.1). Catalysed by alpha-amylase: QN244_17580; maltose alpha-D-glucosyltransferase / alpha-amylase: treS.
Maltose <=> alpha,alpha-Trehalose (R01557, EC 5.4.99.16). Catalysed by maltose alpha-D-glucosyltransferase / alpha-amylase: treS.
Maltose <=> D-Glucose. Amylose + n D-Glucose <=> n Maltose (R05196, EC 2.4.1.25). Catalysed by 4-alpha-glucanotransferase: malQ.
Tetrahydrobiopterin <=> 4a-Hydroxytetrahydrobiopterin. L-Phenylalanine + Tetrahydrobiopterin + Oxygen <=> L-Tyrosine + 4a-Hydroxytetrahydrobiopterin (R07211, EC 1.14.16.1). Catalysed by phenylalanine-4-hydroxylase: phhA.
Naringenin <=> Naringenin 7-O-beta-D-glucoside. Naringenin 7-O-beta-D-glucoside + H2O <=> Naringenin + beta-D-Glucose (R13081, EC 3.2.1.21). Catalysed by beta-glucosidase: QN244_02480, QN244_02550, QN244_06340.
(S)-4-Hydroxymandelonitrile <=> Dhurrin. Dhurrin + H2O <=> (S)-4-Hydroxymandelonitrile + beta-D-Glucose (R10035, EC 3.2.1.21). Catalysed by beta-glucosidase: QN244_02480, QN244_02550, QN244_06340.
Formaldehyde <=> S-(Hydroxymethyl)glutathione. Glutathione + Formaldehyde <=> S-(Hydroxymethyl)glutathione (R06982, EC 4.4.1.22). Catalysed by S-(hydroxymethyl)glutathione synthase: gfa (QN244_04380).
S-(Hydroxymethyl)glutathione <=> S-Formylglutathione. S-(Hydroxymethyl)glutathione + NAD+ <=> S-Formylglutathione + NADH + H+ (R06983, EC 1.1.1.284). Catalysed by S-(hydroxymethyl)glutathione dehydrogenase / alcohol dehydrogenase: QN244_04375.
S-Formylglutathione <=> Formate. S-Formylglutathione + H2O <=> Formate + Glutathione (R00527, EC 3.1.2.12). Catalysed by S-formylglutathione hydrolase: fghA (QN244_04385).
Propanoate <=> Propanoyl-CoA. ATP + Propanoate + CoA <=> AMP + Diphosphate + Propanoyl-CoA (R00925, EC 6.2.1.1, 6.2.1.17). Catalysed by acetyl-CoA synthetase: acs; propionyl-CoA synthetase: prpE (QN244_16560).
D-Tagatose 6-phosphate <=> D-Tagatose 1,6-bisphosphate. D-Tagatose 6-phosphate + ATP <=> D-Tagatose 1,6-bisphosphate + ADP (R03236, EC 2.7.1.11). Catalysed by ATP-dependent phosphofructokinase / diphosphate-dependent phosphofructokinase: QN244_04765.
3,4-Dihydroxymandelaldehyde <=> 3,4-Dihydroxyphenylethyleneglycol. 3,4-Dihydroxyphenylethyleneglycol + NAD+ <=> 3,4-Dihydroxymandelaldehyde + NADH + H+ (R04880, EC 1.1.1.1). Catalysed by S-(hydroxymethyl)glutathione dehydrogenase / alcohol dehydrogenase: QN244_04375; alcohol dehydrogenase, propanol-preferring: adhP.
L-Glutamate 5-semialdehyde <=> L-Glutamate. L-Glutamate 5-semialdehyde + NAD+ + H2O <=> L-Glutamate + NADH + H+ (R00245, EC 1.2.1.88). Catalysed by RHH-type transcriptional regulator, proline utilization regulon repressor / proline dehydrogenase / delta 1-pyrroline-5-carboxylate dehydrogenase: putA.
3'-Phosphoadenylyl sulfate <=> Adenylyl sulfate. 3'-Phosphoadenylyl sulfate + H2O <=> Adenylyl sulfate + Orthophosphate (R00508, EC 3.1.3.7). Catalysed by 3'(2'), 5'-bisphosphate nucleotidase: cysQ (QN244_06390).
Lactose <=> alpha-D-Glucose + D-Galactose. Lactose + H2O <=> alpha-D-Glucose + D-Galactose (R01678, EC 3.2.1.23). Catalysed by beta-galactosidase: galA (QN244_04215), galA (QN244_14975).
sn-Glycerol 3-phosphate <=> Glycerol. ATP + Glycerol <=> ADP + sn-Glycerol 3-phosphate (R00847, EC 2.7.1.30). Catalysed by glycerol kinase: glpK (QN244_02805).
sn-Glycerol 3-phosphate <=> Glycerone phosphate. sn-Glycerol 3-phosphate + FAD <=> Glycerone phosphate + FADH2 (R00848, EC 1.1.5.3). Catalysed by glycerol-3-phosphate dehydrogenase: glpD (QN244_02795).
N-Acetyl-D-glucosamine 6-phosphate <=> D-Glucosamine 6-phosphate. N-Acetyl-D-glucosamine 6-phosphate + H2O <=> D-Glucosamine 6-phosphate + Acetate (R02059, EC 3.5.1.25). Catalysed by N-acetylglucosamine-6-phosphate deacetylase: nagA (QN244_04250).
Globotriaosylceramide <=> Globoside. H2O + Globoside <=> N-Acetyl-D-galactosamine + Globotriaosylceramide (R05963, EC 3.2.1.52). Catalysed by hexosaminidase: QN244_06350.
GM3 <=> GM2. GM2 + H2O <=> GM3 + N-Acetyl-D-galactosamine (R06004, EC 3.2.1.52). Catalysed by hexosaminidase: QN244_06350.
CDP-diacylglycerol <=> Phosphatidylglycerophosphate. CDP-diacylglycerol + sn-Glycerol 3-phosphate <=> CMP + Phosphatidylglycerophosphate (R01801, EC 2.7.8.5). Catalysed by CDP-diacylglycerol---glycerol-3-phosphate 3-phosphatidyltransferase: pgsA (QN244_12475).
Cardiolipin <=> Phosphatidylglycerol. 2 Phosphatidylglycerol <=> Cardiolipin + Glycerol (R07390, EC 2.7.8.-). Catalysed by cardiolipin synthase A/B: cls (QN244_00075), clsB (QN244_20845), cls (QN244_20875).
D-Glucose 6-phosphate <=> D-Fructose 6-phosphate (R00771, EC 5.3.1.9). Catalysed by glucose-6-phosphate isomerase: pgi.
Lactosylceramide <=> Glucosylceramide. Lactosylceramide + H2O <=> Glucosylceramide + D-Galactose (R03355, EC 3.2.1.23). Catalysed by beta-galactosidase: galA.
Lactosylceramide sulfate <=> Gangliotriaosylceramide-II3 sulfate. Gangliotriaosylceramide-II3 sulfate + H2O <=> Lactosylceramide sulfate + N-Acetyl-D-galactosamine (R12963, EC 3.2.1.52). Catalysed by hexosaminidase: QN244_06350.
Glutathione <=> Cys-Gly. Glutathione + H2O <=> Cys-Gly + L-Glutamate (R00494, EC 3.4.19.13). Catalysed by gamma-glutamyltranspeptidase / glutathione hydrolase: ggt (QN244_04690), ggt (QN244_13700).
Glutathione <=> (5-L-Glutamyl)-L-amino acid. Glutathione + L-Amino acid <=> Cys-Gly + (5-L-Glutamyl)-L-amino acid (R01262, EC 2.3.2.2). Catalysed by gamma-glutamyltranspeptidase / glutathione hydrolase: ggt.
R-S-Glutathione <=> R-S-Cysteinylglycine. R-S-Glutathione + H2O <=> R-S-Cysteinylglycine + L-Glutamate (R03916, EC 2.3.2.2). Catalysed by gamma-glutamyltranspeptidase / glutathione hydrolase: ggt.
Glutathione disulfide <=> Glutathione. 2 Glutathione + NADP+ <=> Glutathione disulfide + NADPH + H+ (R00115, EC 1.8.1.7). Catalysed by glutathione reductase (NADPH): gorA (QN244_14265).
Glutathione disulfide <=> Glutathione. 2 Glutathione + ROOH <=> Glutathione disulfide + H2O + ROH (R12578, EC 1.11.1.27). Catalysed by glutaredoxin/glutathione-dependent peroxiredoxin: QN244_15710.
L-Fucono-1,5-lactone <=> L-Fuconate. L-Fucono-1,5-lactone + H2O <=> L-Fuconate (R10689, EC 3.1.1.120). Catalysed by L-fucono-1,5-lactonase: QN244_02830.
Peptide <=> L-Proline. Peptide + H2O <=> L-Proline + Peptide (R00135, EC 3.4.11.5). Catalysed by proline iminopeptidase: pip (QN244_17095).
L-Asparagine <=> L-Aspartate. ATP + L-Aspartate + L-Glutamine + H2O <=> AMP + Diphosphate + L-Asparagine + L-Glutamate (R00578, EC 6.3.5.4). Catalysed by asparagine synthase (glutamine-hydrolysing): QN244_19185.
ITP <=> IMP. ITP + H2O <=> IMP + Diphosphate (R00720, EC 3.6.1.66). Catalysed by XTP/dITP diphosphohydrolase: rdgB; nucleoside triphosphate diphosphatase: mazG.
ITP <=> IDP. ATP + IDP <=> ADP + ITP (R00722, EC 2.7.4.6). Catalysed by nucleoside-diphosphate kinase: ndk.
Ethanol <=> Acetaldehyde. Ethanol + NAD+ <=> Acetaldehyde + NADH + H+ (R00754, EC 1.1.1.1). Catalysed by S-(hydroxymethyl)glutathione dehydrogenase / alcohol dehydrogenase: QN244_04375; alcohol dehydrogenase, propanol-preferring: adhP.
ADP-ribose <=> D-Ribose 5-phosphate. ADP-ribose + H2O <=> AMP + D-Ribose 5-phosphate (R01054, EC 3.6.1.-). Catalysed by ADP compounds hydrolase: nudE (QN244_06385).
1,4-beta-D-Xylan <=> D-Xylose. D-Xylose + 1,4-beta-D-Xylan <=> 1,4-beta-D-Xylan + H2O (R01433, EC 3.2.1.37). Catalysed by xylan 1,4-beta-xylosidase: QN244_02570.
D-Xylose <=> D-Xylulose (R01432, EC 5.3.1.5). Catalysed by xylose isomerase: xylA.
Deoxycytidine <=> dCMP. dCMP + H2O <=> Deoxycytidine + Orthophosphate (R01664, EC 3.1.3.5, 3.1.3.-). Catalysed by 5'/3'-nucleotidase: surE; pyrimidine 5'-nucleotidase: yjjG.
Pyridoxal <=> Pyridoxamine. Pyridoxamine + H2O + Oxygen <=> Pyridoxal + Ammonia + Hydrogen peroxide (R01710, EC 1.4.3.5). Catalysed by pyridoxamine 5'-phosphate oxidase: pdxH.
Pyridoxal <=> Pyridoxine. Pyridoxine + Oxygen <=> Pyridoxal + Hydrogen peroxide (R01711, EC 1.4.3.5). Catalysed by pyridoxamine 5'-phosphate oxidase: pdxH.
(R)-S-Lactoylglutathione <=> (R)-Lactate. (R)-S-Lactoylglutathione + H2O <=> Glutathione + (R)-Lactate (R01736, EC 3.1.2.6). Catalysed by hydroxyacylglutathione hydrolase: gloB (QN244_16230).
O-Acetyl-L-homoserine <=> L-Homoserine. Acetyl-CoA + L-Homoserine <=> CoA + O-Acetyl-L-homoserine (R01776, EC 2.3.1.31). Catalysed by homoserine O-acetyltransferase/O-succinyltransferase: QN244_12745.
Nicotinamide-beta-riboside <=> Nicotinamide D-ribonucleotide. Nicotinamide D-ribonucleotide + H2O <=> Nicotinamide-beta-riboside + Orthophosphate (R02323, EC 3.1.3.5). Catalysed by 5'/3'-nucleotidase: surE.
Nicotinamide D-ribonucleotide <=> NAD+. NAD+ + H2O <=> AMP + Nicotinamide D-ribonucleotide (R00103, EC 3.6.1.22, 3.6.1.9). Catalysed by NAD+ diphosphatase: nudC; nucleoside triphosphate diphosphatase: mazG.
Nicotinamide D-ribonucleotide <=> NAD+. ATP + Nicotinamide D-ribonucleotide <=> Diphosphate + NAD+ (R00137, EC 2.7.7.18). Catalysed by nicotinate-nucleotide adenylyltransferase: nadD.
Nicotinamide D-ribonucleotide <=> Nicotinamide. Nicotinamide D-ribonucleotide + Diphosphate <=> Nicotinamide + 5-Phospho-alpha-D-ribose 1-diphosphate (R01271, EC 2.4.2.12). Catalysed by nicotinamide phosphoribosyltransferase: QN244_04055.
Deoxyuridine <=> dUMP. dUMP + H2O <=> Deoxyuridine + Orthophosphate (R02102, EC 3.1.3.5, 3.1.3.-). Catalysed by 5'/3'-nucleotidase: surE; pyrimidine 5'-nucleotidase: yjjG.
(R)-S-Lactoylglutathione <=> Methylglyoxal. (R)-S-Lactoylglutathione <=> Glutathione + Methylglyoxal (R02530, EC 4.4.1.5). Catalysed by lactoylglutathione lyase: QN244_04815.
beta-D-Fructose 6-phosphate <=> alpha-D-Glucose 6-phosphate. alpha-D-Glucose 6-phosphate <=> beta-D-Fructose 6-phosphate (R02740, EC 5.3.1.9). Catalysed by glucose-6-phosphate isomerase: pgi.
3-Oxoacyl-[acyl-carrier protein] <=> (3R)-3-Hydroxyacyl-[acyl-carrier protein]. (3R)-3-Hydroxyacyl-[acyl-carrier protein] + NADP+ <=> 3-Oxoacyl-[acyl-carrier protein] + NADPH + H+ (R02767, EC 1.1.1.100). Catalysed by 3-oxoacyl-[acyl-carrier protein] reductase: QN244_02075, fabG.
(3R)-3-Hydroxyacyl-[acyl-carrier protein] <=> trans-2,3-Dehydroacyl-[acyl-carrier protein]. (3R)-3-Hydroxyacyl-[acyl-carrier protein] <=> trans-2,3-Dehydroacyl-[acyl-carrier protein] + H2O (R10208, EC 4.2.1.59). Catalysed by 3-hydroxyacyl-[acyl-carrier protein] dehydratase / trans-2-decenoyl-[acyl-carrier protein] isomerase: fabA; 3-hydroxyacyl-[acyl-carrier-protein] dehydratase: fabZ.
UDP-N-acetylmuramoyl-L-alanyl-gamma-D-glutamyl-L-lysine <=> UDPMurNAc(oyl-L-Ala-D-gamma-Glu-L-Lys-D-Ala-D-Ala). ATP + UDP-N-acetylmuramoyl-L-alanyl-gamma-D-glutamyl-L-lysine + D-Alanyl-D-alanine <=> ADP + Orthophosphate + UDPMurNAc(oyl-L-Ala-D-gamma-Glu-L-Lys-D-Ala-D-Ala) (R04573, EC 6.3.2.10). Catalysed by UDP-N-acetylmuramoyl-tripeptide--D-alanyl-D-alanine ligase: murF.
UDPMurNAc(oyl-L-Ala-D-gamma-Glu-L-Lys-D-Ala-D-Ala) <=> MurAc(oyl-L-Ala-D-gamma-Glu-L-Lys-D-Ala-D-Ala)-diphospho-undecaprenol. UDPMurNAc(oyl-L-Ala-D-gamma-Glu-L-Lys-D-Ala-D-Ala) + di-trans,poly-cis-Undecaprenyl phosphate <=> UMP + MurAc(oyl-L-Ala-D-gamma-Glu-L-Lys-D-Ala-D-Ala)-diphospho-undecaprenol (R05629, EC 2.7.8.13). Catalysed by phospho-N-acetylmuramoyl-pentapeptide-transferase: mraY.
MurAc(oyl-L-Ala-D-gamma-Glu-L-Lys-D-Ala-D-Ala)-diphospho-undecaprenol <=> Undecaprenyl-diphospho-N-acetylmuramoyl-(N-acetylglucosamine)-L-alanyl-gamma-D-glutamyl-L-lysyl-D-alanyl-D-alanine. MurAc(oyl-L-Ala-D-gamma-Glu-L-Lys-D-Ala-D-Ala)-diphospho-undecaprenol + UDP-N-acetyl-alpha-D-glucosamine <=> Undecaprenyl-diphospho-N-acetylmuramoyl-(N-acetylglucosamine)-L-alanyl-gamma-D-glutamyl-L-lysyl-D-alanyl-D-alanine + UDP (R05662, EC 2.4.1.227). Catalysed by UDP-N-acetylglucosamine--N-acetylmuramyl-(pentapeptide) pyrophosphoryl-undecaprenol N-acetylglucosamine transferase: murG.
XTP <=> Xanthosine 5'-phosphate. XTP + H2O <=> Xanthosine 5'-phosphate + Diphosphate (R02720, EC 3.6.1.66). Catalysed by XTP/dITP diphosphohydrolase: rdgB.
UDP-N-acetylmuramoyl-L-alanine <=> UDP-N-acetylmuramate. ATP + UDP-N-acetylmuramate + L-Alanine <=> ADP + Orthophosphate + UDP-N-acetylmuramoyl-L-alanine (R03193, EC 6.3.2.8). Catalysed by UDP-N-acetylmuramate--alanine ligase: murC (QN244_17655).
3-Carboxy-cis,cis-muconate <=> 3,4-Dihydroxybenzoate. 3,4-Dihydroxybenzoate + Oxygen <=> 3-Carboxy-cis,cis-muconate (R01631, EC 1.13.11.3). Catalysed by protocatechuate 3,4-dioxygenase, alpha subunit: pcaG (QN244_01480); protocatechuate 3,4-dioxygenase, beta subunit: pcaH (QN244_01475).
3'-AMP <=> Adenosine. 3'-AMP + H2O <=> Adenosine + Orthophosphate (R01562, EC 3.1.3.6). Catalysed by 5'/3'-nucleotidase: surE.
3'-UMP <=> Uridine. 3'-UMP + H2O <=> Uridine + Orthophosphate (R01877, EC 3.1.3.6). Catalysed by 5'/3'-nucleotidase: surE.
Carbamate <=> Carbamoyl phosphate. ATP + Carbamate <=> ADP + Carbamoyl phosphate (R01395, EC 6.3.5.5). Catalysed by carbamoyl-phosphate synthase large subunit: carB; carbamoyl-phosphate synthase small subunit: carA.
3'-CMP <=> Cytidine. 3'-CMP + H2O <=> Cytidine + Orthophosphate (R02370, EC 3.1.3.6). Catalysed by 5'/3'-nucleotidase: surE.
Globoside <=> alpha-D-Galactosyl-(1->4)-beta-D-galactosyl-(1->4)-beta-D-glucosyl-(1<->1)-ceramide. alpha-D-Galactosyl-(1->4)-beta-D-galactosyl-(1->4)-beta-D-glucosyl-(1<->1)-ceramide + N-Acetyl-D-galactosamine <=> Globoside + H2O (R04184, EC 3.2.1.52). Catalysed by hexosaminidase: QN244_06350.
O-1-Alk-1-enyl-2-acyl-sn-glycero-3-phosphoethanolamine <=> 1-Alkenyl-2-acylglycerol. O-1-Alk-1-enyl-2-acyl-sn-glycero-3-phosphoethanolamine + H2O <=> 1-Alkenyl-2-acylglycerol + Ethanolamine phosphate (R07381, EC 3.1.4.3). Catalysed by phospholipase C: QN244_05515.
N-Acetyl-D-galactosaminyl-(N-acetylneuraminyl)-D-galactosyl-D-glucosylceramide <=> GM3. N-Acetyl-D-galactosaminyl-(N-acetylneuraminyl)-D-galactosyl-D-glucosylceramide + H2O <=> GM3 + N-Acetyl-D-galactosamine (R04586, EC 3.2.1.52). Catalysed by hexosaminidase: QN244_06350.
Selenohomocysteine <=> L-Selenomethionine. Selenohomocysteine + 5-Methyltetrahydropteroyltri-L-glutamate <=> L-Selenomethionine + Tetrahydropteroyltri-L-glutamate (R09365, EC 2.1.1.14). Catalysed by 5-methyltetrahydropteroyltriglutamate--homocysteine methyltransferase: metE.
L-Selenomethionine <=> Selenomethionyl-tRNA(Met). ATP + L-Selenomethionine + tRNA(Met) <=> AMP + Diphosphate + Selenomethionyl-tRNA(Met) (R04773, EC 6.1.1.10). Catalysed by methionyl-tRNA synthetase: metG (QN244_14500).
GA2 <=> Lactosylceramide. GA2 + H2O <=> Lactosylceramide + N-Acetyl-D-galactosamine (R03492, EC 3.2.1.52). Catalysed by hexosaminidase: QN244_06350.
Guanosine 3'-phosphate <=> Guanosine. Guanosine 3'-phosphate + H2O <=> Guanosine + Orthophosphate (R02148, EC 3.1.3.6). Catalysed by 5'/3'-nucleotidase: surE.
trans-3-Chloroallyl aldehyde <=> trans-3-Chloro-2-propene-1-ol. trans-3-Chloro-2-propene-1-ol + NAD+ <=> trans-3-Chloroallyl aldehyde + NADH + H+ (R05233, EC 1.1.1.1). Catalysed by S-(hydroxymethyl)glutathione dehydrogenase / alcohol dehydrogenase: QN244_04375; alcohol dehydrogenase, propanol-preferring: adhP.
cis-3-Chloroallyl aldehyde <=> cis-3-Chloro-2-propene-1-ol. cis-3-Chloro-2-propene-1-ol + NAD+ <=> cis-3-Chloroallyl aldehyde + NADH + H+ (R05234, EC 1.1.1.1). Catalysed by S-(hydroxymethyl)glutathione dehydrogenase / alcohol dehydrogenase: QN244_04375; alcohol dehydrogenase, propanol-preferring: adhP.
2-Fluorobenzoate <=> 2-Fluorocyclohexadiene-cis,cis-1,2-diol-1-carboxylate. 2-Fluorobenzoate + NADH + H+ + Oxygen <=> 2-Fluorocyclohexadiene-cis,cis-1,2-diol-1-carboxylate + NAD+ (R08100, EC 1.14.12.10). Catalysed by benzoate/toluate 1,2-dioxygenase subunit beta: benB; benzoate/toluate 1,2-dioxygenase reductase component: benC.
3-Fluorobenzoate <=> 5-Fluorocyclohexadiene-cis,cis-1,2-diol-1-carboxylate. 3-Fluorobenzoate + NADH + H+ + Oxygen <=> 5-Fluorocyclohexadiene-cis,cis-1,2-diol-1-carboxylate + NAD+ (R08109, EC 1.14.12.10). Catalysed by benzoate/toluate 1,2-dioxygenase subunit beta: benB; benzoate/toluate 1,2-dioxygenase reductase component: benC.
4-Fluorocatechol <=> 3-Fluoro-cis,cis-muconate. 4-Fluorocatechol + Oxygen <=> 3-Fluoro-cis,cis-muconate (R08115, EC 1.13.11.1). Catalysed by catechol 1,2-dioxygenase: catA.
4-Fluorobenzoate <=> 4-Fluorocyclohexadiene-cis,cis-1,2-diol-1-carboxylate. 4-Fluorobenzoate + NADH + H+ + Oxygen <=> 4-Fluorocyclohexadiene-cis,cis-1,2-diol-1-carboxylate + NAD+ (R08110, EC 1.14.12.10). Catalysed by benzoate/toluate 1,2-dioxygenase subunit beta: benB; benzoate/toluate 1,2-dioxygenase reductase component: benC.
Linamarin <=> Acetone cyanohydrin. Linamarin + H2O <=> Acetone cyanohydrin + beta-D-Glucose (R10040, EC 3.2.1.21). Catalysed by beta-glucosidase: QN244_02480, QN244_02550, QN244_06340.
(S)-2-Aminobutanoate <=> gamma-L-Glutamyl-L-2-aminobutyrate. ATP + L-Glutamate + (S)-2-Aminobutanoate <=> ADP + Orthophosphate + gamma-L-Glutamyl-L-2-aminobutyrate (R10993, EC 6.3.2.2). Catalysed by glutamate---cysteine ligase: QN244_04325.
gamma-L-Glutamyl-L-2-aminobutyrate <=> Ophthalmate. ATP + gamma-L-Glutamyl-L-2-aminobutyrate + Glycine <=> ADP + Orthophosphate + Ophthalmate (R10994, EC 6.3.2.3). Catalysed by glutathione synthase: gshB.
UDP-N-acetylmuramoyl-L-alanine <=> UDP-N-acetyl-alpha-D-muramoyl-L-alanyl-L-glutamate. ATP + UDP-N-acetylmuramoyl-L-alanine + L-Glutamate <=> ADP + Orthophosphate + UDP-N-acetyl-alpha-D-muramoyl-L-alanyl-L-glutamate (R12272, EC 6.3.2.53). Catalysed by UDP-N-acetylmuramoyl-L-alanine---L-glutamate ligase: murD (QN244_13545).
UDP-N-acetyl-alpha-D-muramoyl-L-alanyl-L-glutamate <=> UDP-N-acetylmuramoyl-L-alanyl-D-glutamate. ATP + UDP-N-acetyl-alpha-D-muramoyl-L-alanyl-L-glutamate + H2O <=> AMP + Diphosphate + UDP-N-acetylmuramoyl-L-alanyl-D-glutamate (R12271, EC 5.1.1.23). Catalysed by UDP-N-acetyl-alpha-D-muramoyl-L-alanyl-L-glutamate epimerase: murL (QN244_13550).
Daidzin <=> Daidzein. Daidzin + H2O <=> Daidzein + beta-D-Glucose (R13051, EC 3.2.1.21). Catalysed by beta-glucosidase: QN244_02480, QN244_02550, QN244_06340.
Acyl-[acyl-carrier protein] + Malonyl-[acyl-carrier protein] <=> 3-Oxoacyl-[acyl-carrier protein] + CO2 + Acyl-carrier protein (R02768, EC 2.3.1.179, 2.3.1.41). Catalysed by 3-oxoacyl-[acyl-carrier-protein] synthase I: fabB, QN244_20670; 3-oxoacyl-[acyl-carrier-protein] synthase II: fabF.

Other genes on the map:
petA (QN244_07855): ubiquinol-cytochrome c reductase iron-sulfur subunit [K00411; EC 7.1.1.8]
cydX (QN244_12770): cytochrome bd-I ubiquinol oxidase subunit X [K00424; EC 7.1.1.7]
QN244_14540: acyl-CoA desaturase [K00507; EC 1.14.19.1]
QN244_21420: fatty acid desaturase [K00507; EC 1.14.19.1]
atpB (QN244_18575): F-type H+-transporting ATPase subunit a [K02108]
atpE (QN244_18570): F-type H+-transporting ATPase subunit c [K02110]
atpA (QN244_18555): F-type H+/Na+-transporting ATPase subunit alpha [K02111; EC 7.1.2.2, 7.2.2.1]
atpD (QN244_18545): F-type H+/Na+-transporting ATPase subunit beta [K02112; EC 7.1.2.2, 7.2.2.1]
atpG (QN244_18550): F-type H+-transporting ATPase subunit gamma [K02115]
ctaD (QN244_02370): cytochrome c oxidase subunit I [K02274; EC 7.1.1.9]
coxB (QN244_02365): cytochrome c oxidase subunit II [K02275; EC 7.1.1.9]
cyoC (QN244_15270): cytochrome o ubiquinol oxidase subunit III [K02299]
cyoD (QN244_15265): cytochrome o ubiquinol oxidase subunit IV [K02300]
mtgA (QN244_06495): peptidoglycan glycosyltransferase [K03814; EC 2.4.99.28]
mrcB (QN244_06110): penicillin-binding protein 1B [K05365; EC 2.4.99.28, 3.4.16.4]
pbpC (QN244_15720): penicillin-binding protein 1C [K05367; EC 2.4.99.28]
mrdA (QN244_03970): penicillin-binding protein 2 [K05515; EC 3.4.16.4]
QN244_15475: D-alanyl-D-alanine carboxypeptidase family protein [K07260; EC 3.4.17.14]
QN244_03630: acyl-CoA desaturase [K22769; EC 1.14.19.-]

The pathway described above: Metabolic pathways - Xanthomonas rydalmerensis
KEGG pathway xry01100

Modules complete in this genome:
Valine/isoleucine biosynthesis, pyruvate => valine / 2-oxobutanoate => isoleucine (M00019)
Shikimate pathway, phosphoenolpyruvate + erythrose-4P => chorismate (M00022)
Tryptophan biosynthesis, chorismate => tryptophan (M00023)
Phenylalanine biosynthesis, chorismate => phenylpyruvate => phenylalanine (M00024)
Tyrosine biosynthesis, chorismate => HPP => tyrosine (M00025)
Riboflavin biosynthesis, plants and bacteria, GTP => riboflavin/FMN/FAD (M00125)
Histidine biosynthesis, PRPP => histidine (M00026)
Ornithine biosynthesis, glutamate => ornithine (M00028)
De novo purine biosynthesis, PRPP + glutamine => IMP (M00048)
Adenine ribonucleotide biosynthesis, IMP => ADP,ATP (M00049)
Methionine salvage pathway (M00034)
Leucine degradation, leucine => acetoacetate + acetyl-CoA (M00036)
beta-Oxidation, acyl-CoA synthesis (M00086)
CMP-KDO biosynthesis, ribulose-5P => CMP-KDO (M00063)
Histidine degradation, histidine => N-formiminoglutamate => glutamate (M00045)
NADH:quinone oxidoreductase, prokaryotes (M00144)
Succinate dehydrogenase, prokaryotes (M00149)
Citrate cycle, first carbon oxidation, oxaloacetate => 2-oxoglutarate (M00010)
Citrate cycle, second carbon oxidation, 2-oxoglutarate => oxaloacetate (M00011)
Glyoxylate cycle (M00012)
Glycolysis, core module involving three-carbon compounds (M00002)
Pentose phosphate pathway (Pentose phosphate cycle) (M00004)
Pentose phosphate pathway, oxidative phase, glucose-6P => ribulose-5P (M00006)
Glycolysis (Embden-Meyerhof pathway), glucose => pyruvate (M00001)
Glutathione biosynthesis, glutamate => glutathione (M00118)
Pantothenate biosynthesis, valine/L-aspartate => pantothenate (M00119)
Pentose phosphate pathway, non-oxidative phase, fructose-6P => ribose-5P (M00007)
Entner-Doudoroff pathway, glucose-6P => glyceraldehyde-3P + pyruvate (M00008)
Proline biosynthesis, glutamate => proline (M00015)
Lysine biosynthesis, succinyl-DAP pathway, aspartate => lysine (M00016)
Coenzyme A biosynthesis, pantothenate => CoA (M00120)
Heme biosynthesis, plants and bacteria, glutamate => heme (M00121)
Biotin biosynthesis, pimeloyl-ACP/CoA => biotin (M00123)
Assimilatory sulfate reduction, sulfate => H2S (M00176)
Cytochrome bc1 complex respiratory unit (M00151)
Cytochrome c oxidase, prokaryotes (M00155)
UDP-Glc biosynthesis, Glc => UDP-Glc (M00549)
Galactonate degradation, De Ley-Doudoroff pathway, galactonate => glycerate-3P (M00552)
Glycine cleavage system (M00621)
Cytochrome o ubiquinol oxidase (M00417)
Benzoate degradation, benzoate => catechol / methylbenzoate => methylcatechol (M00551)
Catechol ortho-cleavage, catechol => 3-oxoadipate (M00568)
Isoleucine biosynthesis, threonine => 2-oxobutanoate => isoleucine (M00570)
F-type ATPase, prokaryotes and chloroplasts (M00157)
Leucine biosynthesis, 2-oxoisovalerate => 2-oxoisocaproate (M00432)
Fatty acid biosynthesis, elongation (M00083)
Pyruvate oxidation, pyruvate => acetyl-CoA (M00307)
dTDP-L-Rha biosynthesis, Glc-1P => dTDP-L-Rha (M00793)
Arginine biosynthesis, glutamate => acetylcitrulline => arginine (M00845)
Lipoic acid biosynthesis, plants and bacteria, octanoyl-ACP => dihydrolipoyl-E2/H (M00881)
Pyrimidine deoxyribonucleotide biosynthesis, UDP => dTTP (M00938)
Proline degradation, proline => glutamate (M00970)
UDP-GlcNAc biosynthesis, prokaryotes, Fru-6P => UDP-GlcNAc (M00909)
UDP-MurNAc biosynthesis, Fru-6P => UDP-MurNAc (M00995)
PreQ1 biosynthesis, GTP => 7-Aminomethyl-7-deazaguanine (M00988)
UDP-GlcA/GalA biosynthesis, UDP-Glc => UDP-GlcA => UDP-GalA (M00999)
Methylcitrate cycle (M00982)
